One subsystem of AGORA2 Pantoea agglomerans IG1, a genome-scale metabolic model of Pantoea agglomerans IG1, version 2.01: 4 reactions and 2 genes.
Reactions are grouped by the subsystem they have in other AGORA2 strains.

reaction | equation | compartment | EC | gene rule | PMID
nitric oxide dioxygenase | Nicotinamide adenine dinucleotide - reduced + 2 Nitric oxide + 2 O2 => proton + Nicotinamide adenine dinucleotide + 2 Nitrate | cytoplasm | 1.14.12.17 | g.24285.CDS.2277 | -
nitrate reductase NADH | proton + Nicotinamide adenine dinucleotide - reduced + Nitrate => Water + Nicotinamide adenine dinucleotide + Nitrite | cytoplasm | 1.7.1.1 | 1110694.4.peg.535 | -
nitrate reductase NADPH | proton + Nicotinamide adenine dinucleotide phosphate - reduced + Nitrate => Water + Nicotinamide adenine dinucleotide phosphate + Nitrite | cytoplasm | 1.7.1.3 | 1110694.4.peg.535 | -
nitric oxide dioxygenase | Nicotinamide adenine dinucleotide phosphate - reduced + 2 Nitric oxide + 2 O2 => proton + Nicotinamide adenine dinucleotide phosphate + 2 Nitrate | cytoplasm | 1.14.12.17 | g.24285.CDS.2277 | -

Genes: g.24285.CDS.2277, 1110694.4.peg.535

Subsystem: Nitrogen metabolism